# Biosynthesis of amino acids - Phenylobacterium parvum
KEGG pathway phb01230
Organism: Phenylobacterium parvum (Prokaryotes > Bacteria > Alphaproteobacteria > Phenylobacterium)
Genes are placed on KEGG's reference pathway by orthology. The organism may not use every step.
Only part of this genome's gene assignments is listed here.
Class: Pathway map

This map presents a modular architecture of the biosynthesis pathways of twenty amino acids, which may be viewed as consisting of the core part and its extensions. The core part is the KEGG module for conversion of three-carbon compounds from glyceraldehyde-3P to pyruvate, together with the pathways around serine and glycine. This KEGG module is the most conserved one in the KEGG MODULE database and is found in almost all the completely sequenced genomes. The extensions are the pathways containing the reaction modules RM001, RM033, RM032, and RM002 for biosynthesis of branched-chain amino acids (left) and basic amino acids (bottom), and the pathways for biosynthesis of histidine and aromatic amino acids (top right). It is interesting to note that the so-called essential amino acids that cannot be synthesized in human and other organisms generally appear in these extensions. Furthermore, the bottom extension of basic amino acids appears to be most divergent containing multiple pathways for lysine biosynthesis and multiple gene sets for arginine biosynthesis.

## Tryptophan biosynthesis, chorismate => tryptophan (module M00023, complete in this genome)
1) Chorismate => Anthranilate. Chorismate + Ammonia <=> Anthranilate + Pyruvate + H2O (R00985, EC 4.1.3.27). Catalysed by anthranilate synthase component I: trpE (HYN04_06875); anthranilate synthase component II: HYN04_06890. Alternatively: Chorismate + L-Glutamine <=> Anthranilate + Pyruvate + L-Glutamate (R00986, EC 4.1.3.27). Catalysed by anthranilate synthase component I: trpE; anthranilate synthase component II: HYN04_06890.
2) Anthranilate => N-(5-Phospho-D-ribosyl)anthranilate. N-(5-Phospho-D-ribosyl)anthranilate + Diphosphate <=> Anthranilate + 5-Phospho-alpha-D-ribose 1-diphosphate (R01073, EC 2.4.2.18). Catalysed by anthranilate phosphoribosyltransferase: trpD (HYN04_06895).
3) N-(5-Phospho-D-ribosyl)anthranilate <=> 1-(2-Carboxyphenylamino)-1-deoxy-D-ribulose 5-phosphate (R03509, EC 5.3.1.24). Catalysed by phosphoribosylanthranilate isomerase: HYN04_00595.
4) 1-(2-Carboxyphenylamino)-1-deoxy-D-ribulose 5-phosphate => Indoleglycerol phosphate. 1-(2-Carboxyphenylamino)-1-deoxy-D-ribulose 5-phosphate <=> Indoleglycerol phosphate + CO2 + H2O (R03508, EC 4.1.1.48). Catalysed by indole-3-glycerol phosphate synthase: HYN04_06900.
5) Indoleglycerol phosphate => L-Tryptophan. L-Serine + Indoleglycerol phosphate <=> L-Tryptophan + D-Glyceraldehyde 3-phosphate + H2O (R02722, EC 4.2.1.20). Catalysed by tryptophan synthase alpha chain: HYN04_00605; tryptophan synthase beta chain: trpB (HYN04_00600).

## Ornithine biosynthesis, glutamate => ornithine (module M00028, complete in this genome)
1) L-Glutamate => N-Acetyl-L-glutamate. Reaction R00259.
2) N-Acetyl-L-glutamate => N-Acetyl-L-glutamate 5-phosphate. ATP + N-Acetyl-L-glutamate <=> ADP + N-Acetyl-L-glutamate 5-phosphate (R02649, EC 2.7.2.8). Catalysed by acetylglutamate kinase: argB (HYN04_11540).
3) N-Acetyl-L-glutamate 5-phosphate => N-Acetyl-L-glutamate 5-semialdehyde. N-Acetyl-L-glutamate 5-semialdehyde + Orthophosphate + NADP+ <=> N-Acetyl-L-glutamate 5-phosphate + NADPH + H+ (R03443, EC 1.2.1.38). Catalysed by N-acetyl-gamma-glutamyl-phosphate reductase: argC (HYN04_06340).
4) N-Acetyl-L-glutamate 5-semialdehyde => N-Acetylornithine. N-Acetylornithine + 2-Oxoglutarate <=> N-Acetyl-L-glutamate 5-semialdehyde + L-Glutamate (R02283, EC 2.6.1.11). Catalysed by acetylornithine/N-succinyldiaminopimelate aminotransferase: HYN04_02390.
5) N-Acetylornithine => L-Ornithine. Reaction R00669 or R02282.

## Pentose phosphate pathway, non-oxidative phase, fructose-6P => ribose-5P (module M00007, complete in this genome)
1) D-Fructose 6-phosphate + D-Glyceraldehyde 3-phosphate <=> D-Erythrose 4-phosphate + D-Xylulose 5-phosphate (R01067, EC 2.2.1.1). Catalysed by transketolase: tkt (HYN04_11380).
2) D-Erythrose 4-phosphate + D-Fructose 6-phosphate <=> Sedoheptulose 7-phosphate + D-Glyceraldehyde 3-phosphate. Sedoheptulose 7-phosphate + D-Glyceraldehyde 3-phosphate <=> D-Erythrose 4-phosphate + D-Fructose 6-phosphate (R08575, EC 2.2.1.2). Catalysed by transaldolase: fsa (HYN04_11860).
3) Sedoheptulose 7-phosphate + D-Glyceraldehyde 3-phosphate <=> D-Ribose 5-phosphate + D-Xylulose 5-phosphate (R01641, EC 2.2.1.1). Catalysed by transketolase: tkt.
4) D-Xylulose 5-phosphate <=> D-Ribulose 5-phosphate. Reaction R01529.
5) D-Ribulose 5-phosphate <=> D-Ribose 5-phosphate. Reaction R01056.

## Arginine biosynthesis, ornithine => arginine (module M00844, complete in this genome)
1) Carbamoyl phosphate + L-Ornithine => L-Citrulline. Carbamoyl phosphate + L-Ornithine <=> Orthophosphate + L-Citrulline (R01398, EC 2.1.3.3). Catalysed by ornithine carbamoyltransferase: argF (HYN04_02395).
2) L-Citrulline + L-Aspartate => N-(L-Arginino)succinate. ATP + L-Citrulline + L-Aspartate <=> AMP + Diphosphate + N-(L-Arginino)succinate (R01954, EC 6.3.4.5). Catalysed by argininosuccinate synthase: HYN04_13155.
3) N-(L-Arginino)succinate => L-Arginine + Fumarate. N-(L-Arginino)succinate <=> Fumarate + L-Arginine (R01086, EC 4.3.2.1). Catalysed by argininosuccinate lyase: argH (HYN04_02175).

## Cysteine biosynthesis, serine => cysteine (module M00021, complete in this genome)
1) L-Serine => O-Acetyl-L-serine. L-Serine + Acetyl-CoA <=> O-Acetyl-L-serine + CoA (R00586, EC 2.3.1.30). Catalysed by serine O-acetyltransferase: cysE (HYN04_09075).
2) O-Acetyl-L-serine + Hydrogen sulfide => L-Cysteine. O-Acetyl-L-serine + Hydrogen sulfide <=> L-Cysteine + Acetate (R00897, EC 2.5.1.47). Catalysed by cysteine synthase: cysK (HYN04_00190), HYN04_06455.

## Citrate cycle, first carbon oxidation, oxaloacetate => 2-oxoglutarate (module M00010, complete in this genome)
1) Oxaloacetate + Acetyl-CoA => Citrate. Citrate + CoA <=> Acetyl-CoA + H2O + Oxaloacetate (R00351, EC 2.3.3.1). Catalysed by citrate synthase: HYN04_11935.
2) Citrate => Isocitrate. Citrate <=> cis-Aconitate + H2O (R01325, EC 4.2.1.3). Catalysed by aconitate hydratase A / 2-methylisocitrate dehydratase: acnA (HYN04_00460). Then: Isocitrate <=> cis-Aconitate + H2O (R01900, EC 4.2.1.3). Catalysed by aconitate hydratase A / 2-methylisocitrate dehydratase: acnA. Alternatively: Citrate <=> Isocitrate (R01324, EC 4.2.1.3). Catalysed by aconitate hydratase A / 2-methylisocitrate dehydratase: acnA.
3) Isocitrate => 2-Oxoglutarate. Reaction R01899 then R00268 or R00267 or R00709.

## Shikimate pathway, phosphoenolpyruvate + erythrose-4P => chorismate (module M00022, partly present)
1) Phosphoenolpyruvate + D-Erythrose 4-phosphate => 2-Dehydro-3-deoxy-D-arabino-heptonate 7-phosphate. Phosphoenolpyruvate + D-Erythrose 4-phosphate + H2O <=> 2-Dehydro-3-deoxy-D-arabino-heptonate 7-phosphate + Orthophosphate (R01826, EC 2.5.1.54). Catalysed by 3-deoxy-7-phosphoheptulonate synthase: HYN04_08875.
2) 2-Dehydro-3-deoxy-D-arabino-heptonate 7-phosphate => 3-Dehydroquinate. Reaction R03083.
3) 3-Dehydroquinate => 3-Dehydroshikimate. 3-Dehydroquinate <=> 3-Dehydroshikimate + H2O (R03084, EC 4.2.1.10). Catalysed by 3-dehydroquinate dehydratase II: HYN04_12655.
4) 3-Dehydroshikimate => Shikimate. Shikimate + NADP+ <=> 3-Dehydroshikimate + NADPH + H+ (R02413, EC 1.1.1.25). Catalysed by shikimate dehydrogenase: aroE (HYN04_12905).
5) Shikimate => Shikimate 3-phosphate. ATP + Shikimate <=> ADP + Shikimate 3-phosphate (R02412, EC 2.7.1.71). Catalysed by shikimate kinase: HYN04_02935.
6) Shikimate 3-phosphate => 5-O-(1-Carboxyvinyl)-3-phosphoshikimate. Phosphoenolpyruvate + Shikimate 3-phosphate <=> Orthophosphate + 5-O-(1-Carboxyvinyl)-3-phosphoshikimate (R03460, EC 2.5.1.19). Catalysed by 3-phosphoshikimate 1-carboxyvinyltransferase: aroA (HYN04_00570).
7) 5-O-(1-Carboxyvinyl)-3-phosphoshikimate => Chorismate. 5-O-(1-Carboxyvinyl)-3-phosphoshikimate <=> Chorismate + Orthophosphate (R01714, EC 4.2.3.5). Catalysed by chorismate synthase: HYN04_10250.

## Isoleucine biosynthesis, pyruvate => 2-oxobutanoate (module M00535, partly present)
1) Pyruvate => (R)-2-Methylmalate. Reaction R07399.
2) (R)-2-Methylmalate => 2-Methylmaleate. (R)-2-Methylmalate <=> 2-Methylmaleate + H2O (R03896, EC 4.2.1.35). Catalysed by 3-isopropylmalate/(R)-2-methylmalate dehydratase large subunit: leuC (HYN04_12270); 3-isopropylmalate/(R)-2-methylmalate dehydratase small subunit: leuD (HYN04_12260).
3) 2-Methylmaleate => D-erythro-3-Methylmalate. 2-Methylmaleate + H2O <=> D-erythro-3-Methylmalate (R03898, EC 4.2.1.35). Catalysed by 3-isopropylmalate/(R)-2-methylmalate dehydratase large subunit: leuC; 3-isopropylmalate/(R)-2-methylmalate dehydratase small subunit: leuD.
4) D-erythro-3-Methylmalate => 2-Oxobutanoate. 2-Oxobutanoate + CO2 + NADH + H+ <=> D-erythro-3-Methylmalate + NAD+ (R00994, EC 1.1.1.85). Catalysed by 3-isopropylmalate dehydrogenase: leuB (HYN04_12250).

## Further reactions
* (R)-2,3-Dihydroxy-3-methylbutanoate => 3-Methyl-2-oxobutanoic acid. (R)-2,3-Dihydroxy-3-methylbutanoate <=> 3-Methyl-2-oxobutanoic acid + H2O (R04441, EC 4.2.1.9). Catalysed by dihydroxy-acid dehydratase: ilvD (HYN04_07895).
* (R)-2,3-Dihydroxy-3-methylpentanoate => (S)-3-Methyl-2-oxopentanoic acid. (R)-2,3-Dihydroxy-3-methylpentanoate <=> (S)-3-Methyl-2-oxopentanoic acid + H2O (R05070, EC 4.2.1.9). Catalysed by dihydroxy-acid dehydratase: ilvD.
* meso-2,6-Diaminoheptanedioate => L-Lysine. meso-2,6-Diaminoheptanedioate <=> L-Lysine + CO2 (R00451, EC 4.1.1.20). Catalysed by diaminopimelate decarboxylase: lysA (HYN04_02165).
* 2,3,4,5-Tetrahydrodipicolinate => N-Succinyl-2-L-amino-6-oxoheptanedioate. Succinyl-CoA + 2,3,4,5-Tetrahydrodipicolinate + H2O <=> CoA + N-Succinyl-2-L-amino-6-oxoheptanedioate (R04365, EC 2.3.1.117). Catalysed by 2,3,4,5-tetrahydropyridine-2,6-dicarboxylate N-succinyltransferase: dapD (HYN04_11530).
* N-Succinyl-2-L-amino-6-oxoheptanedioate => N-Succinyl-LL-2,6-diaminoheptanedioate. N-Succinyl-LL-2,6-diaminoheptanedioate + 2-Oxoglutarate <=> N-Succinyl-2-L-amino-6-oxoheptanedioate + L-Glutamate (R04475, EC 2.6.1.17). Catalysed by acetylornithine/N-succinyldiaminopimelate aminotransferase: HYN04_02390; N-succinyldiaminopimelate aminotransferase: HYN04_01340.
* N-Succinyl-LL-2,6-diaminoheptanedioate => LL-2,6-Diaminoheptanedioate. N-Succinyl-LL-2,6-diaminoheptanedioate + H2O <=> Succinate + LL-2,6-Diaminoheptanedioate (R02734, EC 3.5.1.18). Catalysed by succinyl-diaminopimelate desuccinylase: HYN04_11525.
* L-Homoserine => O-Succinyl-L-homoserine. Succinyl-CoA + L-Homoserine <=> CoA + O-Succinyl-L-homoserine (R01777, EC 2.3.1.46). Catalysed by homoserine O-acetyltransferase/O-succinyltransferase: HYN04_00235.
* L-Homoserine => O-Phospho-L-homoserine. ATP + L-Homoserine <=> ADP + O-Phospho-L-homoserine (R01771, EC 2.7.1.39). Catalysed by homoserine kinase type II: thrB (HYN04_02445).
* L-Cystathionine => L-Homocysteine. L-Cystathionine + H2O <=> L-Homocysteine + Ammonia + Pyruvate (R01286, EC 4.4.1.13). Catalysed by cysteine-S-conjugate beta-lyase: metC (HYN04_06445).
* D-Glyceraldehyde 3-phosphate <=> 3-Phospho-D-glyceroyl phosphate. D-Glyceraldehyde 3-phosphate + Orthophosphate + NAD+ <=> 3-Phospho-D-glyceroyl phosphate + NADH + H+ (R01061, EC 1.2.1.12). Catalysed by glyceraldehyde 3-phosphate dehydrogenase (phosphorylating): gap (HYN04_11370).
* 3-Phospho-D-glyceroyl phosphate <=> 3-Phospho-D-glycerate. ATP + 3-Phospho-D-glycerate <=> ADP + 3-Phospho-D-glyceroyl phosphate (R01512, EC 2.7.2.3). Catalysed by phosphoglycerate kinase: pgk (HYN04_11365).
* Phosphoenolpyruvate => Pyruvate. ATP + Pyruvate <=> ADP + Phosphoenolpyruvate (R00200, EC 2.7.1.40). Catalysed by pyruvate kinase: pyk (HYN04_10800).
* L-Threonine => 2-Oxobutanoate. L-Threonine <=> 2-Oxobutanoate + Ammonia (R00996, EC 4.3.1.19). Catalysed by threonine dehydratase: HYN04_11595, HYN04_11990.
* O-Phospho-L-homoserine => L-Threonine. O-Phospho-L-homoserine + H2O <=> L-Threonine + Orthophosphate (R01466, EC 4.2.3.1). Catalysed by threonine synthase: HYN04_10355.
* (S)-1-Pyrroline-5-carboxylate => L-Proline. L-Proline + NADP+ <=> (S)-1-Pyrroline-5-carboxylate + NADPH + H+ (R01251, EC 1.5.1.2). Catalysed by pyrroline-5-carboxylate reductase: proC (HYN04_03420).
* O-Phospho-L-serine => L-Serine. O-Phospho-L-serine + H2O <=> L-Serine + Orthophosphate (R00582, EC 3.1.3.3). Catalysed by phosphoserine phosphatase: serB (HYN04_09360).
* Prephenate => Phenylpyruvate. Prephenate <=> Phenylpyruvate + H2O + CO2 (R01373, EC 4.2.1.51). Catalysed by prephenate dehydratase: HYN04_11475.
* Phenylpyruvate => L-Phenylalanine. L-Phenylalanine + 2-Oxoglutarate <=> Phenylpyruvate + L-Glutamate (R00694, EC 2.6.1.1, 2.6.1.9). Catalysed by aspartate aminotransferase: HYN04_04215; histidinol-phosphate aminotransferase: HYN04_02105.
* Prephenate => 3-(4-Hydroxyphenyl)pyruvate. Prephenate + NAD+ <=> 3-(4-Hydroxyphenyl)pyruvate + CO2 + NADH + H+ (R01728, EC 1.3.1.12). Catalysed by cyclohexadieny/prephenate dehydrogenase: HYN04_02100.
* 3-(4-Hydroxyphenyl)pyruvate => L-Tyrosine. L-Tyrosine + 2-Oxoglutarate <=> 3-(4-Hydroxyphenyl)pyruvate + L-Glutamate (R00734, EC 2.6.1.1, 2.6.1.9). Catalysed by aspartate aminotransferase: HYN04_04215; histidinol-phosphate aminotransferase: HYN04_02105.
* L-Arogenate => L-Tyrosine. L-Arogenate + NAD+ <=> L-Tyrosine + CO2 + NADH + H+ (R00732, EC 1.3.1.43). Catalysed by cyclohexadieny/prephenate dehydrogenase: HYN04_02100.
* L-Arogenate => L-Phenylalanine. L-Arogenate <=> L-Phenylalanine + H2O + CO2 (R00691, EC 4.2.1.51). Catalysed by prephenate dehydratase: HYN04_11475.
* D-Ribose 5-phosphate => 5-Phospho-alpha-D-ribose 1-diphosphate. ATP + D-Ribose 5-phosphate <=> AMP + 5-Phospho-alpha-D-ribose 1-diphosphate (R01049, EC 2.7.6.1). Catalysed by ribose-phosphate pyrophosphokinase: HYN04_03390.
* 5-(5-Phospho-D-ribosylaminoformimino)-1-(5-phosphoribosyl)-imidazole-4-carboxamide <=> N-(5'-Phospho-D-1'-ribulosylformimino)-5-amino-1-(5''-phospho-D-ribosyl)-4-imidazolecarboxamide (R04640, EC 5.3.1.16). Catalysed by phosphoribosylformimino-5-aminoimidazole carboxamide ribotide isomerase: hisA (HYN04_12955).
* 3-(Imidazol-4-yl)-2-oxopropyl phosphate => L-Histidinol phosphate. L-Histidinol phosphate + 2-Oxoglutarate <=> 3-(Imidazol-4-yl)-2-oxopropyl phosphate + L-Glutamate (R03243, EC 2.6.1.9). Catalysed by histidinol-phosphate aminotransferase: HYN04_02105.
* alpha-Isopropylmalate => (2R,3S)-3-Isopropylmalate. (2R,3S)-3-Isopropylmalate <=> alpha-Isopropylmalate (R10170, EC 4.2.1.33). Catalysed by 3-isopropylmalate/(R)-2-methylmalate dehydratase large subunit: leuC; 3-isopropylmalate/(R)-2-methylmalate dehydratase small subunit: leuD.
* (2R,3S)-3-Isopropylmalate => 4-Methyl-2-oxopentanoate. (2R,3S)-3-Isopropylmalate + NAD+ <=> 4-Methyl-2-oxopentanoate + CO2 + NADH + H+ (R10052, EC 1.1.1.85). Catalysed by 3-isopropylmalate dehydrogenase: leuB.
* L-Aspartate <=> Oxaloacetate. L-Aspartate + 2-Oxoglutarate <=> Oxaloacetate + L-Glutamate (R00355, EC 2.6.1.1). Catalysed by aspartate aminotransferase: HYN04_04215.
* L-Aspartate => L-Asparagine. ATP + L-Aspartate + L-Glutamine + H2O <=> AMP + Diphosphate + L-Asparagine + L-Glutamate (R00578, EC 6.3.5.4). Catalysed by asparagine synthase (glutamine-hydrolysing): asnB (HYN04_10185).
* L-Glutamate => L-Glutamine. ATP + L-Glutamate + Ammonia <=> ADP + Orthophosphate + L-Glutamine (R00253, EC 6.3.1.2). Catalysed by glutamine synthetase: glnA (HYN04_07265), HYN04_10015, HYN04_10050.
* L-Glutamine => L-Glutamate. 2 L-Glutamate + NADP+ <=> L-Glutamine + 2-Oxoglutarate + NADPH + H+ (R00114, EC 1.4.1.13). Catalysed by glutamate synthase (NADPH) large chain: HYN04_08965; glutamate synthase (NADPH) small chain: gltD (HYN04_08960).
* Glycine <=> L-Serine. 5,10-Methylenetetrahydrofolate + Glycine + H2O <=> Tetrahydrofolate + L-Serine (R00945, EC 2.1.2.1). Catalysed by glycine hydroxymethyltransferase: glyA (HYN04_06225).
* L-Serine => Pyruvate. L-Serine <=> Pyruvate + Ammonia (R00220, EC 4.3.1.19). Catalysed by threonine dehydratase: HYN04_11595, HYN04_11990.
* (S)-1-Pyrroline-5-carboxylate => L-Proline. L-Proline + NAD+ <=> (S)-1-Pyrroline-5-carboxylate + NADH + H+ (R01248, EC 1.5.1.2). Catalysed by pyrroline-5-carboxylate reductase: proC.
* O-Phospho-L-serine => L-Cysteine. O-Phospho-L-serine + Hydrogen sulfide <=> L-Cysteine + Orthophosphate (R07274, EC 2.5.1.47). Catalysed by cysteine synthase: cysK, HYN04_06455.
* L-Histidinol => L-Histidine. L-Histidinol + 2 NAD+ + H2O <=> L-Histidine + 2 NADH + 2 H+ (R01158, EC 1.1.1.23). Catalysed by histidinol dehydrogenase: hisD (HYN04_04540).

## Modules complete in this genome
* Valine/isoleucine biosynthesis, pyruvate => valine / 2-oxobutanoate => isoleucine (M00019)
* Cysteine biosynthesis, serine => cysteine (M00021)
* Tryptophan biosynthesis, chorismate => tryptophan (M00023)
* Ornithine biosynthesis, glutamate => ornithine (M00028)
* Citrate cycle, first carbon oxidation, oxaloacetate => 2-oxoglutarate (M00010)
* Glycolysis, core module involving three-carbon compounds (M00002)
* PRPP biosynthesis, ribose-5P => PRPP (M00005)
* Pentose phosphate pathway, non-oxidative phase, fructose-6P => ribose-5P (M00007)
* Proline biosynthesis, glutamate => proline (M00015)
* Lysine biosynthesis, succinyl-DAP pathway, aspartate => lysine (M00016)
* Isoleucine biosynthesis, threonine => 2-oxobutanoate => isoleucine (M00570)
* Leucine biosynthesis, 2-oxoisovalerate => 2-oxoisocaproate (M00432)
* Arginine biosynthesis, ornithine => arginine (M00844)
